One subsystem of Gut microbiome atlas model msp_0329, a genome-scale metabolic model of Clostridium butyricum (metagenomic species pangenome msp_0329): 16 reactions.
The model file names no subsystems; reactions are grouped by the subsystem or pathway that their identifiers have in BiGG, VMH, KEGG or MetaCyc, so a group may be only a fragment of its pathway.

- ATP + Glycerone → ADP + Glycerone-phosphate in the cytosol. ATP:glycerone phosphotransferase (EC 2.7.1.29), no gene assigned.
- NADH + H+ + Glycerone → NAD + Glycerol in the cytosol. Glycerol:NAD+ oxidoreductase (EC 1.1.1.6), no gene assigned.
- ATP + Glycerol → ADP + Glycerol-3-phosphate in the cytosol. ATP:glycerol 3-phosphotransferase (EC 2.7.1.30), no gene assigned.
- Glycerol-3-phosphate + Acyl-CoA → CoA + 1-Acyl-sn-glycerol 3-phosphate in the cytosol. acyl-CoA:sn-glycerol-3-phosphate 1-O-acyltransferase (EC 2.3.1.15), no gene assigned.
- 1-Acyl-sn-glycerol 3-phosphate + Acyl-CoA → CoA + 1,2-diacyl-sn-glycerol 3-phosphate in the cytosol. 1-acylglycerol-3-phosphate O-acyltransferase (EC 2.3.1.51), no gene assigned.
- NADH + H+ + D-Glyceraldehyde → NAD + Glycerol in the cytosol. Glycerol:NAD+ oxidoreductase (EC 1.1.1.1, 1.1.1.2, 1.1.1.21, 1.1.1.72), no gene assigned.
- NADPH + H+ + D-Glyceraldehyde → NADP + Glycerol in the cytosol. Glycerol:NADP+ oxidoreductase (EC 1.1.1.1, 1.1.1.2, 1.1.1.21, 1.1.1.72), no gene assigned.
- H2O + NAD + D-Glyceraldehyde → NADH + 2 H+ + Glycerate in the cytosol. D-Glyceraldehyde:NAD+ oxidoreductase (EC 1.2.1.3), no gene assigned.
- NADH + H+ + 3-Hydroxypropanal → NAD + 1,3-Propanediol in the cytosol. propane-1,3-diol:NAD+ 1-oxidoreductase (EC 1.1.1.202), no gene assigned.
- H2O + DGDG → Galactose + MGDG in the cytosol. Digalactosyl-diacylglycerol galactohydrolase (EC 3.2.1.22), no gene assigned.
- H2O + Glyceride → Carboxylic acid + H+ + Glycerol in the cytosol. Glycerol-ester acylhydrolase (EC 3.1.1.23, 3.1.1.79), no gene assigned.
- ATP + 1,2-Diacyl-sn-glycerol → ADP + 1,2-diacyl-sn-glycerol 3-phosphate in the cytosol. ATP:1,2-diacylglycerol 3-phosphotransferase (EC 2.7.1.107), no gene assigned.
- H2O + 1,2-Diacyl-sn-glycerol → Carboxylic acid + H+ + Glyceride in the cytosol. 1,2-Diacyl-sn-glycerol acylhydrolase (EC 3.1.1.3, 3.1.1.79), no gene assigned.
- UDP-glucose + 1,2-Diacyl-sn-glycerol ⇌ UDP + Glcbeta1->3acyl2Gro in the cytosol. UDPglucose:1,2-diacylglycerol 3-D-glucosyltransferase (EC 2.4.1.157), no gene assigned.
- UDP-glucose + Glcbeta1->3acyl2Gro ⇌ UDP + Diglucosyl-diacylglycerol in the cytosol. Diglucosyl diacylglycerol synthase (EC 2.4.1.-), no gene assigned.
- Phosphatidylglycerol + Diglucosyl-diacylglycerol ⇌ 1,2-Diacyl-sn-glycerol + Glycerophosphoglycoglycerolipid in the cytosol. Phosphatidylglycerol:membrane-derived-oligosaccharide-D-glucose (EC 2.7.8.20), no gene assigned.

Subsystem: Glycerolipid metabolism